A KEGG organism pathway
Organism: Acinetobacter baumannii AB0057 (Prokaryotes > Bacteria > other Gammaproteobacteria > Acinetobacter)
Projected from a reference pathway through KEGG orthologs, so not all of it need apply to this organism.

## Reaction sequence 1
(1) 5-Phospho-alpha-D-ribose 1-diphosphate <=> 1-(5-Phospho-D-ribosyl)-ATP. 1-(5-Phospho-D-ribosyl)-ATP + Diphosphate <=> ATP + 5-Phospho-alpha-D-ribose 1-diphosphate (R01071, EC 2.4.2.17). Catalysed by ATP phosphoribosyltransferase: AB57_0733; ATP phosphoribosyltransferase regulatory subunit: AB57_1314.
(2) 1-(5-Phospho-D-ribosyl)-ATP => Phosphoribosyl-AMP. 1-(5-Phospho-D-ribosyl)-ATP + H2O <=> Phosphoribosyl-AMP + Diphosphate (R04035, EC 3.6.1.31). Catalysed by phosphoribosyl-AMP cyclohydrolase / phosphoribosyl-ATP pyrophosphohydrolase: AB57_0425.
(3) Phosphoribosyl-AMP => 5-(5-Phospho-D-ribosylaminoformimino)-1-(5-phosphoribosyl)-imidazole-4-carboxamide. Phosphoribosyl-AMP + H2O <=> 5-(5-Phospho-D-ribosylaminoformimino)-1-(5-phosphoribosyl)-imidazole-4-carboxamide (R04037, EC 3.5.4.19). Catalysed by phosphoribosyl-AMP cyclohydrolase / phosphoribosyl-ATP pyrophosphohydrolase: AB57_0425.
(4) 5-(5-Phospho-D-ribosylaminoformimino)-1-(5-phosphoribosyl)-imidazole-4-carboxamide <=> N-(5'-Phospho-D-1'-ribulosylformimino)-5-amino-1-(5''-phospho-D-ribosyl)-4-imidazolecarboxamide (R04640, EC 5.3.1.16). Catalysed by phosphoribosylformimino-5-aminoimidazole carboxamide ribotide isomerase: AB57_3687.
(5) N-(5'-Phospho-D-1'-ribulosylformimino)-5-amino-1-(5''-phospho-D-ribosyl)-4-imidazolecarboxamide => D-erythro-1-(Imidazol-4-yl)glycerol 3-phosphate. N-(5'-Phospho-D-1'-ribulosylformimino)-5-amino-1-(5''-phospho-D-ribosyl)-4-imidazolecarboxamide + L-Glutamine <=> D-erythro-1-(Imidazol-4-yl)glycerol 3-phosphate + 1-(5'-Phosphoribosyl)-5-amino-4-imidazolecarboxamide + L-Glutamate (R04558, EC 4.3.2.10). Catalysed by imidazole glycerol-phosphate synthase subunit HisF: AB57_3693; imidazole glycerol-phosphate synthase subunit HisH: AB57_3683.
(6) D-erythro-1-(Imidazol-4-yl)glycerol 3-phosphate => 3-(Imidazol-4-yl)-2-oxopropyl phosphate. D-erythro-1-(Imidazol-4-yl)glycerol 3-phosphate <=> 3-(Imidazol-4-yl)-2-oxopropyl phosphate + H2O (R03457, EC 4.2.1.19). Catalysed by imidazoleglycerol-phosphate dehydratase: AB57_3682.
(7) 3-(Imidazol-4-yl)-2-oxopropyl phosphate <=> L-Histidinol phosphate. L-Histidinol phosphate + 2-Oxoglutarate <=> 3-(Imidazol-4-yl)-2-oxopropyl phosphate + L-Glutamate (R03243, EC 2.6.1.9). Catalysed by histidinol-phosphate aminotransferase: AB57_0737.
(8) L-Histidinol phosphate => L-Histidinol. L-Histidinol phosphate + H2O <=> L-Histidinol + Orthophosphate (R03013, EC 3.1.3.15). Catalysed by histidinol-phosphatase: AB57_0491.
(9) L-Histidinol => L-Histidinal. L-Histidinol + NAD+ <=> L-Histidinal + NADH + H+ (R03012, EC 1.1.1.23). Catalysed by histidinol dehydrogenase: AB57_0734.
(10) L-Histidinal => L-Histidine. L-Histidinal + H2O + NAD+ <=> L-Histidine + NADH + H+ (R01163, EC 1.1.1.23). Catalysed by histidinol dehydrogenase: AB57_0734.

## Reaction sequence 2 (genes listed for only part of it)
(1) L-Histidine => Urocanate. L-Histidine <=> Urocanate + Ammonia (R01168, EC 4.3.1.3). Catalysed by histidine ammonia-lyase: AB57_3859.
(2) Urocanate => 4-Imidazolone-5-propanoate. 4-Imidazolone-5-propanoate <=> Urocanate + H2O (R02914, EC 4.2.1.49). Catalysed by urocanate hydratase: AB57_3860.
(3) 4-Imidazolone-5-propanoate => N-Formimino-L-glutamate. 4-Imidazolone-5-propanoate + H2O <=> N-Formimino-L-glutamate (R02288, EC 3.5.2.7). Catalysed by imidazolonepropionase: AB57_3857.
(4) N-Formimino-L-glutamate => N-Formyl-L-glutamate. Reaction R02286. No gene is listed for this step.
(5) N-Formyl-L-glutamate => L-Glutamate. Reaction R00525. No gene is listed for this step.
  Alternative to steps 4-5: N-Formimino-L-glutamate => L-Glutamate. N-Formimino-L-glutamate + H2O <=> L-Glutamate + Formamide (R02285, EC 3.5.3.8). Catalysed by formiminoglutamase: AB57_3856.

## Further reactions
  L-Glutamate + L-Cysteine => gamma-L-Glutamyl-L-cysteine. ATP + L-Glutamate + L-Cysteine <=> ADP + Orthophosphate + gamma-L-Glutamyl-L-cysteine (R00894, EC 6.3.2.2). Catalysed by glutamate---cysteine ligase: AB57_3819.
  Imidazole-4-acetaldehyde => Imidazole-4-acetate. Imidazole-4-acetaldehyde + NAD+ + H2O <=> Imidazole-4-acetate + NADH + H+ (R04065, EC 1.2.1.3). Catalysed by aldehyde dehydrogenase (NAD+): AB57_2840.
  L-Histidine => Histamine. L-Histidine <=> Histamine + CO2 (R01167, EC 4.1.1.22). Catalysed by histidine decarboxylase: AB57_2808.

## Compounds on the reference map, across all species
L-Glutamate; 2-Oxoglutarate; L-Aspartate; L-Cysteine; 5-Phospho-alpha-D-ribose 1-diphosphate; L-Histidine; Carnosine; Histamine; N-Formimino-L-glutamate; gamma-L-Glutamyl-L-cysteine; Urocanate; L-Histidinol; N-Formyl-L-aspartate; N-Formyl-L-glutamate; L-Histidinol phosphate; N(pi)-Methyl-L-histidine; beta-Alanyl-N(pi)-methyl-L-histidine; 3-(Imidazol-4-yl)-2-oxopropyl phosphate; L-Histidinal; 1-(5-Phospho-D-ribosyl)-ATP; Phosphoribosyl-AMP; Imidazole-4-acetate; Imidazol-5-yl-pyruvate; N-Formimino-L-aspartate; 4-Imidazolone-5-propanoate; 1-(5-Phosphoribosyl)imidazole-4-acetate; D-erythro-1-(Imidazol-4-yl)glycerol 3-phosphate; 1-(5'-Phosphoribosyl)-5-amino-4-imidazolecarboxamide; 5-(5-Phospho-D-ribosylaminoformimino)-1-(5-phosphoribosyl)-imidazole-4-carboxamide; N-(5'-Phospho-D-1'-ribulosylformimino)-5-amino-1-(5''-phospho-D-ribosyl)-4-imidazolecarboxamide; N-Methylhistamine; Imidazole-4-acetaldehyde; (1-Ribosylimidazole)-4-acetate; 4-Imidazolone-5-acetate; 4-(beta-Acetylaminoethyl)imidazole; Hydantoin-5-propionate; Imidazole lactate; Ergothioneine; Thiourocanic acid; 4-Oxoglutaramate; Hercynine; Methylimidazole acetaldehyde; Methylimidazoleacetic acid; N-Carbamyl-L-glutamate; Isoglutamine; Formylisoglutamine; Dihydrourocanate; S-(Hercyn-2-yl)-L-cysteine S-oxide; gamma-L-Glutamyl-S-(hercyn-2-yl)-L-cysteine S-oxide

Name of this pathway: Histidine metabolism - Acinetobacter baumannii AB0057
KEGG pathway abn00340
Class: Metabolism > Amino acid metabolism

## Modules complete in this genome
  Histidine biosynthesis, PRPP => histidine (M00026)
  Histidine degradation, histidine => N-formiminoglutamate => glutamate (M00045)

## Related pathways
  Pentose phosphate pathway; Purine metabolism; Alanine, aspartate and glutamate metabolism
